Glycerophospholipid metabolism in Vibrio fluvialis 560 (part 2 of 2)
Subsystem of AGORA2 Vibrio fluvialis 560, a genome-scale metabolic model of Vibrio fluvialis 560, version 2.01. It holds 224 reactions and 32 genes.

120. anteisopentadecanoyl-glycerol-3-phosphate O-acyltransferase, EC 2.3.1.15
   fa4coa,Anteiso-C15:0 CoA Anteisopentadecanoyl-CoA + Glycerol 3-phosphate + H+ → 1-anteisopentadecanoyl-sn-glycerol 3-phosphate (12-methyl-tetradecanoyl, anteiso-C15) + CoA  (cytosol)
   Genes: ((g.244760.CDS.2595)) or ((g.244760.CDS.498) and (g.244760.CDS.450))

121. anteisopentadecanoyl-1-acylglycerol-3-phosphate O-acyltransferase, EC 2.3.1.51
   1-anteisopentadecanoyl-sn-glycerol 3-phosphate (12-methyl-tetradecanoyl, anteiso-C15) + fa4coa,Anteiso-C15:0 CoA Anteisopentadecanoyl-CoA → CoA + H+ + 1,2-dianteisopentadecanoyl-sn-glycerol 3-phosphate (12-methyl-tetradecanoyl, anteiso-C15)  (cytosol)
   Genes: g.244760.CDS.3011 or g.244760.CDS.217 or g.244760.CDS.3309 or g.244760.CDS.2298 or g.244760.CDS.3668

122. anteisopentadecanoyl-phosphatidate cytidylyltransferase, EC 2.7.7.41
   CTP + H+ + 1,2-dianteisopentadecanoyl-sn-glycerol 3-phosphate (12-methyl-tetradecanoyl, anteiso-C15) → CDP-1,2-dianteisopentadecanoylglycerol (12-methyl-tetradecanoyl, anteiso-C15) + Diphosphate  (cytosol)
   Genes: g.244760.CDS.3000 or g.244760.CDS.3998

123. anteisopentadecanoyl-CDPdiacylglycerolsn-glycerol-3-phosphate 3-phosphatidyltransferase, EC 2.7.8.5
   CDP-1,2-dianteisopentadecanoylglycerol (12-methyl-tetradecanoyl, anteiso-C15) + Glycerol 3-phosphate → CMP + H+ + Phosphatidylglycerophosphate (12-methyl-tetradecanoyl, anteiso-C15)  (cytosol)
   Genes: g.244760.CDS.3149 or g.244760.CDS.603

124. anteisopentadecanoyl-Phosphatidylglycerophosphate phosphohydrolase, EC 3.1.3.27
   H2O + Phosphatidylglycerophosphate (12-methyl-tetradecanoyl, anteiso-C15) → Phosphatidylglycerol (12-methyl-tetradecanoyl, anteiso-C15) + phosphate  (cytosol)
   Genes: ((g.244760.CDS.4300)) or ((g.244760.CDS.1422))

125. anteisopentadecanoyl-CDPdiacylglycerol-serine O-phosphatidyltransferase, EC 2.7.8.8
   CDP-1,2-dianteisopentadecanoylglycerol (12-methyl-tetradecanoyl, anteiso-C15) + L-serine → CMP + H+ + Phosphatidylserine (12-methyl-tetradecanoyl, anteiso-C15)  (cytosol)
   Genes: g.244760.CDS.45

126. anteisopentadecanoyl-phosphatidylserine decarboxylase, EC 4.1.1.65
   H+ + Phosphatidylserine (12-methyl-tetradecanoyl, anteiso-C15) → CO2 + Phosphatidylethanolamine (12-methyl-tetradecanoyl, anteiso-C15)  (cytosol)
   Genes: g.244760.CDS.1627

127. anteisoheptadecanoyl-glycerol-3-phosphate O-acyltransferase, EC 2.3.1.15
   fa12coa,Anteiso-C17:0 CoA Anteisoheptadecanoyl-CoA + Glycerol 3-phosphate → 1-anteisoheptadecanoyl-sn-glycerol 3-phosphate (14-methyl-hexadecanoyl, anteiso-C17) + CoA  (cytosol)
   Genes: ((g.244760.CDS.2595)) or ((g.244760.CDS.498) and (g.244760.CDS.450))

128. anteisoheptadecanoyl-1-acylglycerol-3-phosphate O-acyltransferase, EC 2.3.1.51
   1-anteisoheptadecanoyl-sn-glycerol 3-phosphate (14-methyl-hexadecanoyl, anteiso-C17) + fa12coa,Anteiso-C17:0 CoA Anteisoheptadecanoyl-CoA → CoA + 1,2-dianteisoheptadecanoyl-sn-glycerol 3-phosphate (14-methyl-hexadecanoyl, anteiso-C17)  (cytosol)
   Genes: g.244760.CDS.3011 or g.244760.CDS.217 or g.244760.CDS.3309 or g.244760.CDS.3668 or g.244760.CDS.2298

129. anteisoheptadecanoyl-phosphatidate cytidylyltransferase, EC 2.7.7.41
   CTP + H+ + 1,2-dianteisoheptadecanoyl-sn-glycerol 3-phosphate (14-methyl-hexadecanoyl, anteiso-C17) → CDP-1,2-dianteisoheptadecanoylglycerol (14-methyl-hexadecanoyl, anteiso-C17) + Diphosphate  (cytosol)
   Genes: g.244760.CDS.3998 or g.244760.CDS.3000

130. anteisoheptadecanoyl-CDPdiacylglycerolsn-glycerol-3-phosphate 3-phosphatidyltransferase, EC 2.7.8.5
   CDP-1,2-dianteisoheptadecanoylglycerol (14-methyl-hexadecanoyl, anteiso-C17) + Glycerol 3-phosphate → CMP + H+ + Phosphatidylglycerophosphate (14-methyl-hexadecanoyl, anteiso-C17)  (cytosol)
   Genes: g.244760.CDS.3149 or g.244760.CDS.603

131. anteisoheptadecanoyl-Phosphatidylglycerophosphate phosphohydrolase, EC 3.1.3.27
   H2O + Phosphatidylglycerophosphate (14-methyl-hexadecanoyl, anteiso-C17) → Phosphatidylglycerol (14-methyl-hexadecanoyl, anteiso-C17) + phosphate  (cytosol)
   Genes: ((g.244760.CDS.4300)) or ((g.244760.CDS.1422))

132. anteisoheptadecanoyl-CDPdiacylglycerol-serine O-phosphatidyltransferase, EC 2.7.8.8
   CDP-1,2-dianteisoheptadecanoylglycerol (14-methyl-hexadecanoyl, anteiso-C17) + L-serine → CMP + H+ + Phosphatidylserine (14-methyl-hexadecanoyl, anteiso-C17)  (cytosol)
   Genes: g.244760.CDS.45

133. anteisoheptadecanoyl-phosphatidylserine decarboxylase, EC 4.1.1.65
   H+ + Phosphatidylserine (14-methyl-hexadecanoyl, anteiso-C17) → CO2 + Phosphatidylethanolamine (14-methyl-hexadecanoyl, anteiso-C17)  (cytosol)
   Genes: g.244760.CDS.1627

134. isotetradecanoyl-glycerol-3-phosphate O-acyltransferase, EC 2.3.1.15
   Glycerol 3-phosphate + H+ + fa1coa,Iso-C14:0 CoA Isotetradecanoyl-CoA → 1-isotetradecanoyl-sn-glycerol 3-phosphate (12-methyl-tridecanoyl, iso-C14) + CoA  (cytosol)
   Genes: ((g.244760.CDS.2595)) or ((g.244760.CDS.498) and (g.244760.CDS.450))

135. isotetradecanoyl-1-acylglycerol-3-phosphate O-acyltransferase, EC 2.3.1.51
   1-isotetradecanoyl-sn-glycerol 3-phosphate (12-methyl-tridecanoyl, iso-C14) + fa1coa,Iso-C14:0 CoA Isotetradecanoyl-CoA → CoA + H+ + 1,2-diisotetradecanoyl-sn-glycerol 3-phosphate (12-methyl-tridecanoyl, iso-C14)  (cytosol)
   Genes: g.244760.CDS.217 or g.244760.CDS.3309 or g.244760.CDS.2298 or g.244760.CDS.3668 or g.244760.CDS.3011

136. isotetradecanoyl-phosphatidate cytidylyltransferase, EC 2.7.7.41
   CTP + H+ + 1,2-diisotetradecanoyl-sn-glycerol 3-phosphate (12-methyl-tridecanoyl, iso-C14) → CDP-1,2-diisotetradecanoylglycerol (12-methyl-tridecanoyl, iso-C14) + Diphosphate  (cytosol)
   Genes: g.244760.CDS.3998 or g.244760.CDS.3000

137. isotetradecanoyl-CDPdiacylglycerolsn-glycerol-3-phosphate 3-phosphatidyltransferase, EC 2.7.8.5
   CDP-1,2-diisotetradecanoylglycerol (12-methyl-tridecanoyl, iso-C14) + Glycerol 3-phosphate → CMP + H+ + Phosphatidylglycerophosphate (12-methyltridecanoyl, iso-C14)  (cytosol)
   Genes: g.244760.CDS.3149 or g.244760.CDS.603

138. isotetradecanoyl-Phosphatidylglycerophosphate phosphohydrolase, EC 3.1.3.27
   H2O + Phosphatidylglycerophosphate (12-methyltridecanoyl, iso-C14) → Phosphatidylglycerol (12-methyltridecanoyl, iso-C14) + phosphate  (cytosol)
   Genes: ((g.244760.CDS.4300)) or ((g.244760.CDS.1422))

139. isotetradecanoyl-CDPdiacylglycerol-serine O-phosphatidyltransferase, EC 2.7.8.8
   CDP-1,2-diisotetradecanoylglycerol (12-methyl-tridecanoyl, iso-C14) + L-serine → CMP + H+ + Phosphatidylserine (12-methyl-tridecanoyl, iso-C14)  (cytosol)
   Genes: g.244760.CDS.45

140. isotetradecanoyl-phosphatidylserine decarboxylase, EC 4.1.1.65
   H+ + Phosphatidylserine (12-methyl-tridecanoyl, iso-C14) → CO2 + Phosphatidylethanolamine (12-methyl-tridecanoyl, iso-C14)  (cytosol)
   Genes: g.244760.CDS.1627

141. isopentadecanoyl-glycerol-3-phosphate O-acyltransferase, EC 2.3.1.15
   Glycerol 3-phosphate + H+ + fa3coa,Iso-C15:0 CoA Isopentadecanoyl-CoA → 1-isopentadecanoyl-sn-glycerol 3-phosphate (13-methyl-tetradecanoyl, iso-C15) + CoA  (cytosol)
   Genes: ((g.244760.CDS.2595)) or ((g.244760.CDS.450) and (g.244760.CDS.498))

142. isopentadecanoyl-1-acylglycerol-3-phosphate O-acyltransferase, EC 2.3.1.51
   1-isopentadecanoyl-sn-glycerol 3-phosphate (13-methyl-tetradecanoyl, iso-C15) + fa3coa,Iso-C15:0 CoA Isopentadecanoyl-CoA → CoA + H+ + 1,2-diisopentadecanoyl-sn-glycerol 3-phosphate (13-methyl-tetradecanoyl, iso-C15)  (cytosol)
   Genes: g.244760.CDS.3668 or g.244760.CDS.2298 or g.244760.CDS.3309 or g.244760.CDS.217 or g.244760.CDS.3011

143. isopentadecanoyl-phosphatidate cytidylyltransferase, EC 2.7.7.41
   CTP + H+ + 1,2-diisopentadecanoyl-sn-glycerol 3-phosphate (13-methyl-tetradecanoyl, iso-C15) → CDP-1,2-diisopentadecanoylglycerol (13-methyl-tetradecanoyl, iso-C15) + Diphosphate  (cytosol)
   Genes: g.244760.CDS.3000 or g.244760.CDS.3998

144. isopentadecanoyl-CDPdiacylglycerolsn-glycerol-3-phosphate 3-phosphatidyltransferase, EC 2.7.8.5
   CDP-1,2-diisopentadecanoylglycerol (13-methyl-tetradecanoyl, iso-C15) + Glycerol 3-phosphate → CMP + H+ + Phosphatidylglycerophosphate (13-methyltetradecanoyl, iso-C15)  (cytosol)
   Genes: g.244760.CDS.3149 or g.244760.CDS.603

145. isopentadecanoyl-Phosphatidylglycerophosphate phosphohydrolase, EC 3.1.3.27
   H2O + Phosphatidylglycerophosphate (13-methyltetradecanoyl, iso-C15) → Phosphatidylglycerol (13-methyltetradecanoyl, iso-C15) + phosphate  (cytosol)
   Genes: ((g.244760.CDS.4300)) or ((g.244760.CDS.1422))

146. isopentadecanoyl-CDPdiacylglycerol-serine O-phosphatidyltransferase, EC 2.7.8.8
   CDP-1,2-diisopentadecanoylglycerol (13-methyl-tetradecanoyl, iso-C15) + L-serine → CMP + H+ + Phosphatidylserine (13-methyl-tetradecanoyl, iso-C15)  (cytosol)
   Genes: g.244760.CDS.45

147. isopentadecanoyl-phosphatidylserine decarboxylase, EC 4.1.1.65
   H+ + Phosphatidylserine (13-methyl-tetradecanoyl, iso-C15) → CO2 + Phosphatidylethanolamine (13-methyl-tetradecanoyl, iso-C15)  (cytosol)
   Genes: g.244760.CDS.1627

148. isohexadecanoyl-glycerol-3-phosphate O-acyltransferase, EC 2.3.1.15
   Glycerol 3-phosphate + H+ + fa6coa,Iso-C16:0 CoA Isohexadecanoyl-CoA → 1-isohexadecanoyl-sn-glycerol 3-phosphate (14-methyl-pentadecanoyl, iso-C16) + CoA  (cytosol)
   Genes: ((g.244760.CDS.2595)) or ((g.244760.CDS.450) and (g.244760.CDS.498))

149. isohexadecanoyl-1-acylglycerol-3-phosphate O-acyltransferase, EC 2.3.1.51
   1-isohexadecanoyl-sn-glycerol 3-phosphate (14-methyl-pentadecanoyl, iso-C16) + fa6coa,Iso-C16:0 CoA Isohexadecanoyl-CoA → CoA + H+ + 1,2-diisohexadecanoyl-sn-glycerol 3-phosphate (14-methyl-pentadecanoyl, iso-C16)  (cytosol)
   Genes: g.244760.CDS.2298 or g.244760.CDS.3668 or g.244760.CDS.217 or g.244760.CDS.3309 or g.244760.CDS.3011

150. isohexadecanoyl-phosphatidate cytidylyltransferase, EC 2.7.7.41
   CTP + H+ + 1,2-diisohexadecanoyl-sn-glycerol 3-phosphate (14-methyl-pentadecanoyl, iso-C16) → CDP-1,2-diisohexadecanoylglycerol (14-methyl-pentadecanoyl, iso-C16) + Diphosphate  (cytosol)
   Genes: g.244760.CDS.3000 or g.244760.CDS.3998

151. isohexadecanoyl-CDPdiacylglycerolsn-glycerol-3-phosphate 3-phosphatidyltransferase, EC 2.7.8.5
   CDP-1,2-diisohexadecanoylglycerol (14-methyl-pentadecanoyl, iso-C16) + Glycerol 3-phosphate → CMP + H+ + Phosphatidylglycerophosphate (14-methylpentadecanoyl, iso-C16)  (cytosol)
   Genes: g.244760.CDS.603 or g.244760.CDS.3149

152. isohexadecanoyl-Phosphatidylglycerophosphate phosphohydrolase, EC 3.1.3.27
   H2O + Phosphatidylglycerophosphate (14-methylpentadecanoyl, iso-C16) → Phosphatidylglycerol (14-methylpentadecanoyl, iso-C16) + phosphate  (cytosol)
   Genes: ((g.244760.CDS.4300)) or ((g.244760.CDS.1422))

153. isohexadecanoyl-CDPdiacylglycerol-serine O-phosphatidyltransferase, EC 2.7.8.8
   CDP-1,2-diisohexadecanoylglycerol (14-methyl-pentadecanoyl, iso-C16) + L-serine → CMP + H+ + Phosphatidylserine (14-methyl-pentadecanoyl, iso-C16)  (cytosol)
   Genes: g.244760.CDS.45

154. isohexadecanoyl-phosphatidylserine decarboxylase, EC 4.1.1.65
   H+ + Phosphatidylserine (14-methyl-pentadecanoyl, iso-C16) → CO2 + Phosphatidylethanolamine (14-methyl-pentadecanoyl, iso-C16)  (cytosol)
   Genes: g.244760.CDS.1627

155. isoheptadecanoyl-glycerol-3-phosphate O-acyltransferase, EC 2.3.1.15
   Glycerol 3-phosphate + fa11coa, Iso-C17:0 CoA Isoheptadecanoyl-CoA → 1-isoheptadecanoyl-sn-glycerol 3-phosphate (15-methyl-hexadecanoyl, iso-C17) + CoA  (cytosol)
   Genes: ((g.244760.CDS.2595)) or ((g.244760.CDS.450) and (g.244760.CDS.498))

156. isoheptadecanoyl-1-acylglycerol-3-phosphate O-acyltransferase, EC 2.3.1.51
   1-isoheptadecanoyl-sn-glycerol 3-phosphate (15-methyl-hexadecanoyl, iso-C17) + fa11coa, Iso-C17:0 CoA Isoheptadecanoyl-CoA → CoA + 1,2-diisoheptadecanoyl-sn-glycerol 3-phosphate (15-methyl-hexadecanoyl, iso-C17)  (cytosol)
   Genes: g.244760.CDS.2298 or g.244760.CDS.3668 or g.244760.CDS.217 or g.244760.CDS.3309 or g.244760.CDS.3011

157. isoheptadecanoyl-phosphatidate cytidylyltransferase, EC 2.7.7.41
   CTP + H+ + 1,2-diisoheptadecanoyl-sn-glycerol 3-phosphate (15-methyl-hexadecanoyl, iso-C17) → CDP-1,2-diisoheptadecanoylglycerol (15-methyl-hexadecanoyl, iso-C17) + Diphosphate  (cytosol)
   Genes: g.244760.CDS.3998 or g.244760.CDS.3000

158. isoheptadecanoyl-CDPdiacylglycerolsn-glycerol-3-phosphate 3-phosphatidyltransferase, EC 2.7.8.5
   CDP-1,2-diisoheptadecanoylglycerol (15-methyl-hexadecanoyl, iso-C17) + Glycerol 3-phosphate → CMP + H+ + Phosphatidylglycerophosphate (15-methyl-hexadecanoyl, iso-C17)  (cytosol)
   Genes: g.244760.CDS.3149 or g.244760.CDS.603

159. isoheptadecanoyl-Phosphatidylglycerophosphate phosphohydrolase, EC 3.1.3.27
   H2O + Phosphatidylglycerophosphate (15-methyl-hexadecanoyl, iso-C17) → Phosphatidylglycerol (15-methyl-hexadecanoyl, iso-C17) + phosphate  (cytosol)
   Genes: ((g.244760.CDS.4300)) or ((g.244760.CDS.1422))

160. isoheptadecanoyl-CDPdiacylglycerol-serine O-phosphatidyltransferase, EC 2.7.8.8
   CDP-1,2-diisoheptadecanoylglycerol (15-methyl-hexadecanoyl, iso-C17) + L-serine → CMP + H+ + Phosphatidylserine (15-methyl-hexadecanoyl, iso-C17)  (cytosol)
   Genes: g.244760.CDS.45

161. isoheptadecanoyl-phosphatidylserine decarboxylase, EC 4.1.1.65
   H+ + Phosphatidylserine (15-methyl-hexadecanoyl, iso-C17) → CO2 + Phosphatidylethanolamine (15-methyl-hexadecanoyl, iso-C17)  (cytosol)
   Genes: g.244760.CDS.1627

162. Glycerol-3-Phosphate Dehydrogenase (NAD), EC 1.1.1.94
   Glycerol 3-phosphate + NAD+ ⇌ Dihydroxyacetone phosphate + H+ + NADH  (cytosol)
   Genes: ((g.244760.CDS.3420)) or ((g.244760.CDS.3420))

163. Alkaline Phosphatase, EC 3.1.3.1
   Dihydroxyacetone phosphate + H2O → glycerone + phosphate  (cytosol)
   Genes: g.244760.CDS.2306

164. glycerol-3-phosphate dehydrogenase (NADP), EC 1.1.1.94
   Glycerol 3-phosphate + NADP+ → Dihydroxyacetone phosphate + H+ + NADPH  (cytosol)
   Genes: ((g.244760.CDS.3420)) or ((g.244760.CDS.3420))

165. glycerol-3-phosphate dehydrogenase (ubiquinone-8), EC 1.1.99.5
   Glycerol 3-phosphate + Ubiquinone-8 → Dihydroxyacetone phosphate + Ubiquinol-8  (cytosol)
   Genes: ((g.244760.CDS.1265)) or ((g.244760.CDS.4352) and (g.244760.CDS.3966))

166. glycerol-3-phosphate dehydrogenase (menaquinone-8), EC 1.1.99.5
   Glycerol 3-phosphate + Menaquinone 8 → Dihydroxyacetone phosphate + Menaquinol 8  (cytosol)
   Genes: ((g.244760.CDS.1265)) or ((g.244760.CDS.4352) and (g.244760.CDS.3966))

167. glycerol-3-phosphate dehydrogenase (demethylmenaquinone-8), EC 1.1.99.5
   2-Demethylmenaquinone 8 + Glycerol 3-phosphate → 2-Demethylmenaquinol 8 + Dihydroxyacetone phosphate  (cytosol)
   Genes: ((g.244760.CDS.1265)) or ((g.244760.CDS.4352) and (g.244760.CDS.3966))

168. glycerol 3 phosphate dehydrogenase FAD irreversible
   FAD + Glycerol 3-phosphate → Dihydroxyacetone phosphate + FADH2  (cytosol)
   Genes: ((g.244760.CDS.4352)) or ((g.244760.CDS.1265)) or ((g.244760.CDS.3966))

169. Phospholipase A2 (phosphatidate, n-C18:1), EC 3.1.1.4
   H2O + 1,2-dioctadec-11-enoyl-sn-glycerol 3-phosphate → 1-octadec-11-enoyl-sn-glycerol 3-phosphate + H+ + octadecenoate (n-C18:1)  (cytosol)
   Genes: g.244760.CDS.3694

170. Lysophospholipase L1 (2-acylglycerophosphotidate, n-C18:1), EC 3.1.1.5
   1-octadec-11-enoyl-sn-glycerol 3-phosphate + H2O → Glycerol 3-phosphate + H+ + octadecenoate (n-C18:1)  (cytosol)
   Genes: g.244760.CDS.4223

171. Phospholipase A2 (phosphatidate, n-C18:0), EC 3.1.1.4
   H2O + 1,2-dioctadecanoyl-sn-glycerol 3-phosphate → 1-octadecanoyl-sn-glycerol 3-phosphate + H+ + octadecanoate (n-C18:0)  (cytosol)
   Genes: g.244760.CDS.3694

172. 1-octadecanoyl-sn-glycerol 3-phosphate O-acyltransferase (n-C18:0), EC 2.3.1.51
   1-octadecanoyl-sn-glycerol 3-phosphate + Octadecanoyl-ACP (n-C18:0ACP) → acyl carrier protein + 1,2-dioctadecanoyl-sn-glycerol 3-phosphate  (cytosol)
   Genes: g.244760.CDS.3011 or g.244760.CDS.3309 or g.244760.CDS.217 or g.244760.CDS.3668 or g.244760.CDS.2298

173. Lysophospholipase L1 (2-acylglycerophosphotidate, n-C18:0), EC 3.1.1.5
   1-octadecanoyl-sn-glycerol 3-phosphate + H2O → Glycerol 3-phosphate + H+ + octadecanoate (n-C18:0)  (cytosol)
   Genes: g.244760.CDS.4223

174. Phospholipase A2 (phosphatidate, n-C16:1), EC 3.1.1.4
   H2O + 1,2-dihexadec-9-enoyl-sn-glycerol 3-phosphate → 1-hexadec-9-enoyl-sn-glycerol 3-phosphate + H+ + Hexadecenoate (n-C16:1)  (cytosol)
   Genes: g.244760.CDS.3694

175. Lysophospholipase L1 (2-acylglycerophosphotidate, n-C16:1), EC 3.1.1.5
   1-hexadec-9-enoyl-sn-glycerol 3-phosphate + H2O → Glycerol 3-phosphate + H+ + Hexadecenoate (n-C16:1)  (cytosol)
   Genes: g.244760.CDS.4223

176. Phospholipase A2 (phosphatidate, n-C16:0), EC 3.1.1.4
   H2O + 1,2-dihexadecanoyl-sn-glycerol 3-phosphate → 1-hexadecanoyl-sn-glycerol 3-phosphate + H+ + Hexadecanoate (n-C16:0)  (cytosol)
   Genes: g.244760.CDS.3694

177. 1-hexadecanoyl-sn-glycerol 3-phosphate O-acyltransferase (n-C16:0), EC 2.3.1.51
   1-hexadecanoyl-sn-glycerol 3-phosphate + Palmitoyl-ACP (n-C16:0ACP) → acyl carrier protein + 1,2-dihexadecanoyl-sn-glycerol 3-phosphate  (cytosol)
   Genes: g.244760.CDS.3668 or g.244760.CDS.2298 or g.244760.CDS.3309 or g.244760.CDS.217 or g.244760.CDS.3011

178. Lysophospholipase L1 (2-acylglycerophosphotidate, n-C16:0), EC 3.1.1.5
   1-hexadecanoyl-sn-glycerol 3-phosphate + H2O → Glycerol 3-phosphate + H+ + Hexadecanoate (n-C16:0)  (cytosol)
   Genes: g.244760.CDS.4223

179. Phospholipase A2 (phosphatidylethanolamine, n-C14:1), EC 3.1.1.4
   H2O + phosphatidylethanolamine (ditetradec-7-enoyl, n-C14:1) → 1-Acyl-sn-glycero-3-phosphoethanolamine (n-C14:1) + H+ + tetradecenoate (n-C14:1)  (cytosol)
   Genes: g.244760.CDS.3694

180. Lysophospholipase L1 (2-acylglycerophosphoethanolamine, n-C14:1), EC 3.1.1.5
   1-Acyl-sn-glycero-3-phosphoethanolamine (n-C14:1) + H2O → sn-Glycero-3-phosphoethanolamine + H+ + tetradecenoate (n-C14:1)  (cytosol)
   Genes: g.244760.CDS.4223

181. Phospholipase A1 (phosphatidate, n-C14:1), EC 3.1.1.32
   H2O + 1,2-ditetradec-7-enoyl-sn-glycerol 3-phosphate → 2-tetradec-7-enoyl-sn-glycerol 3-phosphate + tetradecenoate (n-C14:1)  (cytosol)
   Genes: g.244760.CDS.3694

182. Lysophospholipase L2 (2-acylglycerophosphotidate, n-C14:1), EC 3.1.1.5
   2-tetradec-7-enoyl-sn-glycerol 3-phosphate + H2O → Glycerol 3-phosphate + 2 H+ + tetradecenoate (n-C14:1)  (cytosol)
   Genes: g.244760.CDS.4223

183. Phospholipase A2 (phosphatidate, n-C14:1), EC 3.1.1.4
   H2O + 1,2-ditetradec-7-enoyl-sn-glycerol 3-phosphate → 1-tetradec-7-enoyl-sn-glycerol 3-phosphate + H+ + tetradecenoate (n-C14:1)  (cytosol)
   Genes: g.244760.CDS.3694

184. Lysophospholipase L1 (2-acylglycerophosphotidate, n-C14:1), EC 3.1.1.5
   1-tetradec-7-enoyl-sn-glycerol 3-phosphate + H2O → Glycerol 3-phosphate + H+ + tetradecenoate (n-C14:1)  (cytosol)
   Genes: g.244760.CDS.4223

185. Phospholipase A2 (phosphatidate, n-C14:0), EC 3.1.1.4
   H2O + 1,2-ditetradecanoyl-sn-glycerol 3-phosphate → 1-tetradecanoyl-sn-glycerol 3-phosphate + H+ + tetradecanoate (n-C14:0)  (cytosol)
   Genes: g.244760.CDS.3694

186. Lysophospholipase L1 (2-acylglycerophosphotidate, n-C14:0), EC 3.1.1.5
   1-tetradecanoyl-sn-glycerol 3-phosphate + H2O → Glycerol 3-phosphate + H+ + tetradecanoate (n-C14:0)  (cytosol)
   Genes: g.244760.CDS.4223

187. Phospholipase A2 (phosphatidylglycerol, n-C12:0), EC 3.1.1.4
   H2O + Phosphatidylglycerol (didodecanoyl, n-C12:0) → 1-Acyl-sn-glycero-3-phosphoglycerol (n-C12:0) + laurate + H+  (cytosol)
   Genes: g.244760.CDS.3694

188. Lysophospholipase L1 (2-acylglycerophosphoglycerol, n-C12:0), EC 3.1.1.5
   1-Acyl-sn-glycero-3-phosphoglycerol (n-C12:0) + H2O → laurate + Glycerophosphoglycerol + H+  (cytosol)
   Genes: g.244760.CDS.4223

189. Phosphatidylserine syntase (n-C12:0), EC 2.7.8.8
   CDP-1,2-didodecanoylglycerol + L-serine → CMP + H+ + phosphatidylserine (didodecanoyl, n-C12:0)  (cytosol)
   Genes: g.244760.CDS.45

190. Phosphatidylserine decarboxylase (n-C12:0), EC 4.1.1.65
   H+ + phosphatidylserine (didodecanoyl, n-C12:0) → CO2 + phosphatidylethanolamine (didodecanoyl, n-C12:0)  (cytosol)
   Genes: g.244760.CDS.1627

191. Phospholipase A1 (phosphatidylethanolamine, n-C12:0), EC 3.1.1.32
   H2O + phosphatidylethanolamine (didodecanoyl, n-C12:0) → 2-Acyl-sn-glycero-3-phosphoethanolamine (n-C12:0) + laurate + H+  (cytosol)
   Genes: g.244760.CDS.3694

192. Lysophospholipase L2 (2-acylglycerophosphoethanolamine, n-C12:0), EC 3.1.1.5
   2-Acyl-sn-glycero-3-phosphoethanolamine (n-C12:0) + H2O → laurate + sn-Glycero-3-phosphoethanolamine + H+  (cytosol)
   Genes: g.244760.CDS.4223

193. Phospholipase A2 (phosphatidylethanolamine, n-C12:0), EC 3.1.1.4
   H2O + phosphatidylethanolamine (didodecanoyl, n-C12:0) → 1-Acyl-sn-glycero-3-phosphoethanolamine (n-C12:0) + laurate + H+  (cytosol)
   Genes: g.244760.CDS.3694

194. Lysophospholipase L1 (2-acylglycerophosphoethanolamine, n-C12:0), EC 3.1.1.5
   1-Acyl-sn-glycero-3-phosphoethanolamine (n-C12:0) + H2O → laurate + sn-Glycero-3-phosphoethanolamine + H+  (cytosol)
   Genes: g.244760.CDS.4223

195. Phospholipase A1 (phosphatidate, n-C12:0), EC 3.1.1.32
   H2O + 1,2-didodecanoyl-sn-glycerol 3-phosphate → 2-dodecanoyl-sn-glycerol 3-phosphate + laurate  (cytosol)
   Genes: g.244760.CDS.3694

196. Lysophospholipase L2 (2-acylglycerophosphotidate, n-C12:0), EC 3.1.1.5
   2-dodecanoyl-sn-glycerol 3-phosphate + H2O → laurate + Glycerol 3-phosphate + 2 H+  (cytosol)
   Genes: g.244760.CDS.4223

197. Phospholipase A2 (phosphatidate, n-C12:0), EC 3.1.1.4
   H2O + 1,2-didodecanoyl-sn-glycerol 3-phosphate → 1-acyl-sn-glycerol 3-phosphate(2-) + laurate + H+  (cytosol)
   Genes: g.244760.CDS.3694

198. Lysophospholipase L1 (2-acylglycerophosphotidate, n-C12:0), EC 3.1.1.5
   1-acyl-sn-glycerol 3-phosphate(2-) + H2O → laurate + Glycerol 3-phosphate + H+  (cytosol)
   Genes: g.244760.CDS.4223

199. Phospholipase A1 (phosphatidylglycerol, n-C14:0), EC 3.1.1.32
   H2O + Phosphatidylglycerol (ditetradecanoyl, n-C14:0) → 2-Acyl-sn-glycero-3-phosphoglycerol (n-C14:0) + H+ + tetradecanoate (n-C14:0)  (cytosol)
   Genes: g.244760.CDS.3694

200. Lysophospholipase L2 (2-acylglycerophosphoglycerol, n-C14:0), EC 3.1.1.5
   2-Acyl-sn-glycero-3-phosphoglycerol (n-C14:0) + H2O → Glycerophosphoglycerol + H+ + tetradecanoate (n-C14:0)  (cytosol)
   Genes: g.244760.CDS.4223

201. Phospholipase A2 (phosphatidylglycerol, n-C14:0), EC 3.1.1.4
   H2O + Phosphatidylglycerol (ditetradecanoyl, n-C14:0) → 1-Acyl-sn-glycero-3-phosphoglycerol (n-C14:0) + H+ + tetradecanoate (n-C14:0)  (cytosol)
   Genes: g.244760.CDS.3694

202. Lysophospholipase L1 (2-acylglycerophosphoglycerol, n-C14:0), EC 3.1.1.5
   1-Acyl-sn-glycero-3-phosphoglycerol (n-C14:0) + H2O → Glycerophosphoglycerol + H+ + tetradecanoate (n-C14:0)  (cytosol)
   Genes: g.244760.CDS.4223

203. Phosphatidylserine syntase (n-C14:0), EC 2.7.8.8
   CDP-1,2-ditetradecanoylglycerol + L-serine → CMP + H+ + phosphatidylserine (ditetradecanoyl, n-C14:0)  (cytosol)
   Genes: g.244760.CDS.45

204. Phosphatidylserine decarboxylase (n-C14:0), EC 4.1.1.65
   H+ + phosphatidylserine (ditetradecanoyl, n-C14:0) → CO2 + phosphatidylethanolamine (ditetradecanoyl, n-C14:0)  (cytosol)
   Genes: g.244760.CDS.1627

205. Phospholipase A1 (phosphatidylethanolamine, n-C14:0), EC 3.1.1.32
   H2O + phosphatidylethanolamine (ditetradecanoyl, n-C14:0) → 2-Acyl-sn-glycero-3-phosphoethanolamine (n-C14:0) + H+ + tetradecanoate (n-C14:0)  (cytosol)
   Genes: g.244760.CDS.3694

206. Lysophospholipase L2 (2-acylglycerophosphoethanolamine, n-C14:0), EC 3.1.1.5
   2-Acyl-sn-glycero-3-phosphoethanolamine (n-C14:0) + H2O → sn-Glycero-3-phosphoethanolamine + H+ + tetradecanoate (n-C14:0)  (cytosol)
   Genes: g.244760.CDS.4223

207. Phospholipase A2 (phosphatidylethanolamine, n-C14:0), EC 3.1.1.4
   H2O + phosphatidylethanolamine (ditetradecanoyl, n-C14:0) → 1-Acyl-sn-glycero-3-phosphoethanolamine (n-C14:0) + H+ + tetradecanoate (n-C14:0)  (cytosol)
   Genes: g.244760.CDS.3694

208. Lysophospholipase L1 (2-acylglycerophosphoethanolamine, n-C14:0), EC 3.1.1.5
   1-Acyl-sn-glycero-3-phosphoethanolamine (n-C14:0) + H2O → sn-Glycero-3-phosphoethanolamine + H+ + tetradecanoate (n-C14:0)  (cytosol)
   Genes: g.244760.CDS.4223

209. diacylglycerol kinase (n-C12:0), EC 2.7.1.107
   1,2-Diacyl-sn-glycerol (didodecanoyl, n-C12:0) + ATP → ADP + H+ + 1,2-didodecanoyl-sn-glycerol 3-phosphate  (cytosol)
   Genes: g.244760.CDS.2348 or g.244760.CDS.2511 or g.244760.CDS.1675

210. diacylglycerol kinase (n-C14:0), EC 2.7.1.107
   1,2-Diacyl-sn-glycerol (ditetradecanoyl, n-C14:0) + ATP → ADP + H+ + 1,2-ditetradecanoyl-sn-glycerol 3-phosphate  (cytosol)
   Genes: g.244760.CDS.2511 or g.244760.CDS.2348 or g.244760.CDS.1675

211. diacylglycerol kinase (n-C14:1), EC 2.7.1.107
   1,2-Diacyl-sn-glycerol (ditetradec-7-enoyl, n-C14:1) + ATP → ADP + H+ + 1,2-ditetradec-7-enoyl-sn-glycerol 3-phosphate  (cytosol)
   Genes: g.244760.CDS.2348 or g.244760.CDS.2511 or g.244760.CDS.1675

212. diacylglycerol kinase (n-C16:0), EC 2.7.1.107
   1,2-Diacyl-sn-glycerol (dihexadecanoyl, n-C16:0) + ATP → ADP + H+ + 1,2-dihexadecanoyl-sn-glycerol 3-phosphate  (cytosol)
   Genes: g.244760.CDS.1675 or g.244760.CDS.2348 or g.244760.CDS.2511

213. diacylglycerol kinase (n-C16:1), EC 2.7.1.107
   1,2-Diacyl-sn-glycerol (dihexadec-9-enoyl, n-C16:1) + ATP → ADP + H+ + 1,2-dihexadec-9-enoyl-sn-glycerol 3-phosphate  (cytosol)
   Genes: g.244760.CDS.2511 or g.244760.CDS.2348 or g.244760.CDS.1675

214. diacylglycerol kinase (n-C18:0), EC 2.7.1.107
   1,2-Diacyl-sn-glycerol (dioctadecanoyl, n-C18:0) + ATP → ADP + H+ + 1,2-dioctadecanoyl-sn-glycerol 3-phosphate  (cytosol)
   Genes: g.244760.CDS.2348 or g.244760.CDS.2511 or g.244760.CDS.1675

215. diacylglycerol kinase (n-C18:1), EC 2.7.1.107
   1,2-Diacyl-sn-glycerol (dioctadec-11-enoyl, n-C18:1) + ATP → ADP + H+ + 1,2-dioctadec-11-enoyl-sn-glycerol 3-phosphate  (cytosol)
   Genes: g.244760.CDS.2348 or g.244760.CDS.2511 or g.244760.CDS.1675

216. Glycerophosphodiester Phosphodiesterase (Glycerophosphocholine), EC 3.1.4.2, 3.1.4.46
   sn-Glycero-3-phosphocholine + H2O → Choline + Glycerol 3-phosphate + H+  (cytosol)
   Genes: g.244760.CDS.2207 or g.244760.CDS.3150

217. anteisoheptadecanoyl-Diacylglycerol kinase, EC 2.7.1.107
   1,2-Dianteisoheptadecanoyl-sn-glycerol + ATP → ADP + H+ + 1,2-dianteisoheptadecanoyl-sn-glycerol 3-phosphate (14-methyl-hexadecanoyl, anteiso-C17)  (cytosol)
   Genes: g.244760.CDS.2511 or g.244760.CDS.2348 or g.244760.CDS.1675

218. anteisopentadecanoyl-Diacylglycerol kinase, EC 2.7.1.107
   1,2-Dianteisopentadecanoyl-sn-glycerol + ATP → ADP + H+ + 1,2-dianteisopentadecanoyl-sn-glycerol 3-phosphate (12-methyl-tetradecanoyl, anteiso-C15)  (cytosol)
   Genes: g.244760.CDS.2511 or g.244760.CDS.2348 or g.244760.CDS.1675

219. isoheptadecanoyl-Diacylglycerol kinase, EC 2.7.1.107
   1,2-Diisoheptadecanoyl-sn-glycerol + ATP → ADP + H+ + 1,2-diisoheptadecanoyl-sn-glycerol 3-phosphate (15-methyl-hexadecanoyl, iso-C17)  (cytosol)
   Genes: g.244760.CDS.2348 or g.244760.CDS.2511 or g.244760.CDS.1675

220. isohexadecanoyl-Diacylglycerol kinase, EC 2.7.1.107
   1,2-Diisohexadecanoyl-sn-glycerol + ATP → ADP + H+ + 1,2-diisohexadecanoyl-sn-glycerol 3-phosphate (14-methyl-pentadecanoyl, iso-C16)  (cytosol)
   Genes: g.244760.CDS.2511 or g.244760.CDS.2348 or g.244760.CDS.1675

221. isopentadecanoyl-Diacylglycerol kinase, EC 2.7.1.107
   1,2-Diisopentadecanoyl-sn-glycerol + ATP → ADP + H+ + 1,2-diisopentadecanoyl-sn-glycerol 3-phosphate (13-methyl-tetradecanoyl, iso-C15)  (cytosol)
   Genes: g.244760.CDS.1675 or g.244760.CDS.2348 or g.244760.CDS.2511

222. isotetradecanoyl-Diacylglycerol kinase, EC 2.7.1.107
   1,2-Diisotetradecanoyl-sn-glycerol + ATP → ADP + H+ + 1,2-diisotetradecanoyl-sn-glycerol 3-phosphate (12-methyl-tridecanoyl, iso-C14)  (cytosol)
   Genes: g.244760.CDS.2511 or g.244760.CDS.2348 or g.244760.CDS.1675

223. Lysophospholipase L2 (2-acylglycerophosphoethanolamine, n-C18:0), EC 3.1.1.5
   2-Acyl-sn-glycero-3-phosphoethanolamine (n-C18:0) + H2O → sn-Glycero-3-phosphoethanolamine + H+ + octadecanoate (n-C18:0)  (cytosol)
   Genes: g.244760.CDS.4223

224. Phosphoethanolamine Cytidyltransferase, EC 2.7.7.14
   CTP + O-phosphonatoethanaminium(1-) + H+ → CDP-ethanolamine(1-) + Diphosphate  (cytosol)
   Genes: g.244760.CDS.2613